One subsystem of Model Exported from COBRA Toolbox (hongzhonglu/yeast_GEM_multi_omics_analysis), a genome-scale metabolic model of Saccharomyces cerevisiae S288C: 15 reactions and 14 genes.

- acetyl-CoA + hexanol <=> CoA + hexyl acetate in the cytoplasm. alcohol acetyltransferase (hexanol), encoded by ATF2 or ATF1 or EAT1. added for FA ester pathways (PR #190)
- 2-oxobutanoate + H+ => CO2 + propanal in the cytoplasm. pyruvate decarboxylase (aldedyde-forming), encoded by PDC6 or PDC1 or PDC5. added for FA ester pathways (PR #190)
- H+ + NADH + propanal => NAD + propanol in the cytoplasm. aldehyde dehydrogenase (1-propanol, NAD), encoded by ADH5 or SFA1 or ADH1. added for FA ester pathways (PR #190)
- acetyl-CoA + propanol => CoA + propyl acetate in the cytoplasm. alcohol acetyltransferase (propanol), encoded by ATF2 or ATF1 or EAT1. added for FA ester pathways (PR #190)
- H+ + NADPH + propanal => NADP(+) + propanol in the cytoplasm. aldehyde dehydrogenase (1-propanol, NADP), encoded by ADH7 or YPR1 or ADH6. added for FA ester pathways (PR #190)
- H+ + NADH + propanal => NAD + propanol in the cytoplasm. aldehyde dehydrogenase (1-propanol, NAD), encoded by ADH4 or ADH3. added for FA ester pathways (PR #190)
- H+ + NADH + methional => NAD + methionol in the cytoplasm. aldehyde dehydrogenase (methionol, NAD), encoded by ADH5 or SFA1 or ADH1. added for FA ester pathways (PR #190)
- acetyl-CoA + methionol => CoA + methionyl acetate in the cytoplasm. alcohol acetyltransferase (methionol), encoded by ATF2 or ATF1 or EAT1. added for FA ester pathways (PR #190)
- H+ + NADH + methional => NAD + methionol in the cytoplasm. aldehyde dehydrogenase (methionol, NAD), encoded by ADH4 or ADH3. added for FA ester pathways (PR #190)
- H+ + NADPH + methional => NADP(+) + methionol in the cytoplasm. aldehyde dehydrogenase (methionol, NADP), encoded by ADH7 or YPR1 or ADH6. added for FA ester pathways (PR #190)
- 3-(4-hydroxyphenyl)pyruvate + H+ => CO2 + (4-hydroxyphenyl)acetaldehyde in the cytoplasm. pyruvate decarboxylase (hydroxy-phenyl), encoded by PDC6 or PDC1 or PDC5. added for FA ester pathways (PR #190)
- H+ + NADH + (4-hydroxyphenyl)acetaldehyde => NAD + tyrosol in the cytoplasm. aldehyde dehydrogenase (tyrosol, NAD), encoded by ADH5 or SFA1 or ADH1. added for FA ester pathways (PR #190)
- acetyl-CoA + tyrosol => CoA + tyrosyl acetate in the cytoplasm. alcohol acetyltransferase (tyrosol), encoded by ATF2 or ATF1 or EAT1. added for FA ester pathways (PR #190)
- H+ + NADPH + (4-hydroxyphenyl)acetaldehyde => NADP(+) + tyrosol in the cytoplasm. aldehyde dehydrogenase (tyrosol, NADP), encoded by ADH7 or YPR1 or ADH6. added for FA ester pathways (PR #190)
- H+ + NADH + (4-hydroxyphenyl)acetaldehyde => NAD + tyrosol in the cytoplasm. aldehyde dehydrogenase (tyrosol, NAD), encoded by ADH4 or ADH3. added for FA ester pathways (PR #190)

Subsystem: Fatty acid ester pathway